Pathway: Biotin metabolism - Aeromonas sp. ASNIH3
KEGG pathway aea00780
Organism: Aeromonas sp. ASNIH3 (Prokaryotes > Bacteria > other Gammaproteobacteria > Aeromonas)
The steps and any description are KEGG's general ones. This genome's genes are matched to them by orthology.
Class: Metabolism > Metabolism of cofactors and vitamins

Biotin (vitamin H or vitamin B7) is the essential cofactor of biotin-dependent carboxylases, such as pyruvate carboxylase and acetyl-CoA carboxylase. Mammals cannot synthesize biotin, while in bacteria, fungi, and plants it is synthesized from pimelate thioester through different pathways. In E. coli and many organisms, pimelate thioester is derived from malonyl-ACP. The pathway starts with the methylation to malonyl-ACP methyl ester, followed by the fatty acid chain elongation cycle to form pimeloyl-ACP methyl ester, which is then demethylated to form pimeloyl-ACP. Pimeloyl-ACP is converted to biotin through the final four steps in the biotin bicyclic ring assembly, which are conserved among biotin-producing organisms. In B. subtilis, biotin is derived from pimeloyl-ACP formed by oxidative cleavage of long-chain acyl-ACPs. Some bacteria synthesize biotin from pimeloyl-CoA derived from pimelate. Biotin is covalently attached to biotin-dependent carboxylase by biotin protein ligase, also known as holocarboxylase synthase in mammals, to form an active holocarboxylase. After degradation of the biotinylated carboxylase into biocytin, it is further degraded by biotinidase to release free biotin, which is recycled in holocarboxylase synthesis. Biotin is catabolized by beta-oxidation of the valeric acid side chain or oxidation of sulfur in the heterocyclic ring.

Biotin biosynthesis, pimeloyl-ACP/CoA => biotin (module M00123, complete in this genome):
(1) Pimeloyl-[acyl-carrier protein] => 8-Amino-7-oxononanoate. Pimeloyl-[acyl-carrier protein] + L-Alanine <=> 8-Amino-7-oxononanoate + Acyl-carrier protein + CO2 (R10124, EC 2.3.1.47). Catalysed by 8-amino-7-oxononanoate synthase: bioF (C2U39_07005).
(2) New starting compound: Pimeloyl-CoA => 8-Amino-7-oxononanoate. Pimeloyl-CoA + L-Alanine <=> 8-Amino-7-oxononanoate + CoA + CO2 (R03210, EC 2.3.1.47). Catalysed by 8-amino-7-oxononanoate synthase: bioF.
(3) 8-Amino-7-oxononanoate => 7,8-Diaminononanoate. S-Adenosyl-L-methionine + 8-Amino-7-oxononanoate <=> S-Adenosyl-4-methylthio-2-oxobutanoate + 7,8-Diaminononanoate (R03231, EC 2.6.1.62). Catalysed by adenosylmethionine---8-amino-7-oxononanoate aminotransferase: C2U39_06995.
(4) 7,8-Diaminononanoate => Dethiobiotin. ATP + 7,8-Diaminononanoate + CO2 <=> ADP + Orthophosphate + Dethiobiotin (R03182, EC 6.3.3.3). Catalysed by dethiobiotin synthetase: bioD (C2U39_07015).
(5) Dethiobiotin => Biotin. Dethiobiotin + Sulfur donor + 2 S-Adenosyl-L-methionine + 2 e- + 2 H+ <=> Biotin + 2 L-Methionine + 2 5'-Deoxyadenosine (R01078, EC 2.8.1.6). Catalysed by biotin synthase: bioB (C2U39_07000).

Pimeloyl-ACP biosynthesis, BioC-BioH pathway, malonyl-ACP => pimeloyl-ACP (module M00572, partly present):
(1) Malonyl-[acyl-carrier protein] => Malonyl-[acp] methyl ester. S-Adenosyl-L-methionine + Malonyl-[acyl-carrier protein] <=> S-Adenosyl-L-homocysteine + Malonyl-[acp] methyl ester (R09543, EC 2.1.1.197). Catalysed by malonyl-CoA O-methyltransferase: bioC (C2U39_07010).
(2) Malonyl-[acp] methyl ester => 3-Ketoglutaryl-[acp] methyl ester. Malonyl-[acp] methyl ester + Malonyl-[acyl-carrier protein] <=> 3-Ketoglutaryl-[acp] methyl ester + CO2 + Acyl-carrier protein (R10115, EC 2.3.1.179, 2.3.1.41). Catalysed by 3-oxoacyl-[acyl-carrier-protein] synthase I: C2U39_09345; 3-oxoacyl-[acyl-carrier-protein] synthase II: C2U39_10935.
(3) 3-Ketoglutaryl-[acp] methyl ester => 3-Hydroxyglutaryl-[acp] methyl ester. 3-Ketoglutaryl-[acp] methyl ester + NADPH + H+ <=> 3-Hydroxyglutaryl-[acp] methyl ester + NADP+ (R10116, EC 1.1.1.100). Catalysed by 3-oxoacyl-[acyl-carrier protein] reductase: fabG (C2U39_09955), fabG (C2U39_10925).
(4) 3-Hydroxyglutaryl-[acp] methyl ester => Enoylglutaryl-[acp] methyl ester. 3-Hydroxyglutaryl-[acp] methyl ester <=> Enoylglutaryl-[acp] methyl ester + H2O (R10117, EC 4.2.1.59). Catalysed by 3-hydroxyacyl-[acyl-carrier-protein] dehydratase: fabZ (C2U39_16530).
(5) Enoylglutaryl-[acp] methyl ester => Glutaryl-[acp] methyl ester. Reaction R10118. No gene is listed for this step.
(6) Glutaryl-[acp] methyl ester => 3-Ketopimeloyl-[acp] methyl ester. Glutaryl-[acp] methyl ester + Malonyl-[acyl-carrier protein] <=> 3-Ketopimeloyl-[acp] methyl ester + CO2 + Acyl-carrier protein (R10119, EC 2.3.1.179, 2.3.1.41). Catalysed by 3-oxoacyl-[acyl-carrier-protein] synthase I: C2U39_09345; 3-oxoacyl-[acyl-carrier-protein] synthase II: C2U39_10935.
(7) 3-Ketopimeloyl-[acp] methyl ester => 3-Hydroxypimeloyl-[acp] methyl ester. 3-Ketopimeloyl-[acp] methyl ester + NADPH + H+ <=> 3-Hydroxypimeloyl-[acp] methyl ester + NADP+ (R10120, EC 1.1.1.100). Catalysed by 3-oxoacyl-[acyl-carrier protein] reductase: fabG.
(8) 3-Hydroxypimeloyl-[acp] methyl ester => Enoylpimeloyl-[acp] methyl ester. 3-Hydroxypimeloyl-[acp] methyl ester <=> Enoylpimeloyl-[acp] methyl ester + H2O (R10121, EC 4.2.1.59). Catalysed by 3-hydroxyacyl-[acyl-carrier-protein] dehydratase: fabZ.
(9) Enoylpimeloyl-[acp] methyl ester => Pimeloyl-[acyl-carrier protein] methyl ester. Reaction R10122. No gene is listed for this step.
(10) Pimeloyl-[acyl-carrier protein] methyl ester => Pimeloyl-[acyl-carrier protein]. Pimeloyl-[acyl-carrier protein] methyl ester + H2O <=> Pimeloyl-[acyl-carrier protein] + Methanol (R09725, EC 3.1.1.85). Catalysed by pimeloyl-[acyl-carrier protein] methyl ester esterase: bioH (C2U39_00735).

Further reactions:
* 8-Amino-7-(carboxyamino)nonanoate => Dethiobiotin. 8-Amino-7-(carboxyamino)nonanoate + ATP <=> Dethiobiotin + ADP + Orthophosphate (R12934, EC 6.3.3.3). Catalysed by dethiobiotin synthetase: bioD.
* Biotin => Biotinyl-5'-AMP. ATP + Biotin <=> Diphosphate + Biotinyl-5'-AMP (R01074, EC 6.3.4.15). Catalysed by BirA family transcriptional regulator, biotin operon repressor / biotin---[acetyl-CoA-carboxylase] ligase: C2U39_20275.
* Biotinyl-5'-AMP => Holo-[carboxylase]. Biotinyl-5'-AMP + Apo-[carboxylase] <=> AMP + Holo-[carboxylase] (R05145, EC 6.3.4.15). Catalysed by BirA family transcriptional regulator, biotin operon repressor / biotin---[acetyl-CoA-carboxylase] ligase: C2U39_20275.

Modules complete in this genome:
* Biotin biosynthesis, pimeloyl-ACP/CoA => biotin (M00123)
